Reactions with no subsystem in Lacticaseibacillus paracasei subsp. paracasei (part 2 of 2)
Subsystem of KBase model GCF_000829035.1, a genome-scale metabolic model of Lacticaseibacillus paracasei subsp. paracasei. It holds 226 reactions and 176 genes.

110. 12-methyl-3-oxo-tetra-decanoyl-ACP:NADP+ oxidoreductase (rxn05376_c0), EC 1.1.1.0
   NADPH + H+ + 12-methyl-3-oxo-tetra-decanoyl-ACP ⇌ NADP + 12-methyl-3-hydroxy-tetra-decanoyl-ACP  (cytosol)
   Genes: LBPC_RS10615 and LBPC_RS13860 and LBPC_RS04600

111. 12-methyl-3-hydroxy-tetra-decanoyl-ACP hydro-lyase (rxn05377_c0), EC 4.2.1.0
   12-methyl-3-hydroxy-tetra-decanoyl-ACP → H2O + 12-methyl-trans-tetra-dec-2-enoyl-ACP  (cytosol)

112. 12-methyl-trans-tetra-dec-2-enoyl-ACP:NAD+ oxidoreductase (A-specific) (rxn05437_c0), EC 1.3.1.0
   NADH + H+ + 12-methyl-trans-tetra-dec-2-enoyl-ACP → NAD + 12-methyl-tetra-decanoyl-ACP  (cytosol)

113. 12-methyl-tetra-decanoyl-ACP:malonyl-[acyl-carrier-protein] C-acyltransferase (decarboxylating) (rxn05379_c0), EC 2.3.1.0
   Malonyl-acyl-carrierprotein- + 12-methyl-tetra-decanoyl-ACP → CO2 + ACP + 14-methyl-3-oxo-hexa-decanoyl-ACP  (cytosol)
   Genes: LBPC_RS10610 and LBPC_RS10635

114. 14-methyl-3-oxo-hexa-decanoyl-ACP:NADP+ oxidoreductase (rxn05380_c0), EC 1.1.1.0
   NADPH + H+ + 14-methyl-3-oxo-hexa-decanoyl-ACP ⇌ NADP + 14-methyl-3-hydroxy-hexa-decanoyl-ACP  (cytosol)
   Genes: LBPC_RS10615 and LBPC_RS13860 and LBPC_RS04600

115. 14-methyl-3-hydroxy-hexa-decanoyl-ACP hydro-lyase (rxn05381_c0), EC 4.2.1.0
   14-methyl-3-hydroxy-hexa-decanoyl-ACP → H2O + 14-methyl-trans-hexa-dec-2-enoyl-ACP  (cytosol)

116. 14-methyl-trans-hexa-dec-2-enoyl-ACP:NADP+ oxidoreductase (A-specific) (rxn05382_c0), EC 1.3.1.0
   NADPH + H+ + 14-methyl-trans-hexa-dec-2-enoyl-ACP → NADP + 14-methyl-hexa-decanoyl-ACP  (cytosol)

117. DNA replication (rxn13783_c0)
   → DNA replication  (cytosol)
   Genes: LBPC_RS06905 and LBPC_RS00050 and LBPC_RS06755 and LBPC_RS07920 and LBPC_RS06760 and LBPC_RS06810 and LBPC_RS06945 and LBPC_RS00025 and LBPC_RS05260 and LBPC_RS11300 and LBPC_RS11330 and LBPC_RS06720 and LBPC_RS06940 and LBPC_RS06570 and LBPC_RS00040 and LBPC_RS05265 and LBPC_RS00010 and LBPC_RS08020 and LBPC_RS08400 and LBPC_RS00030 and LBPC_RS00005 and LBPC_RS02385 and LBPC_RS07410

118. aminopeptidase (rxn12637_c0), EC 3.4.13.18
   H2O + gly-asp-L ⇌ Glycine + L-Aspartate  (cytosol)
   Genes: LBPC_RS05425 or (LBPC_RS01500 and LBPC_RS08100)

119. Gly-Phe aminopeptidase (rxn12846_c0), EC 3.4.11.2
   H2O + Gly-Phe ⇌ Glycine + L-Phenylalanine  (cytosol)
   Genes: LBPC_RS05425 or (LBPC_RS01500 and LBPC_RS08100)

120. aminopeptidase (rxn12641_c0), EC 3.4.13.18
   H2O + L-alanylglycine ⇌ Glycine + L-Alanine  (cytosol)
   Genes: LBPC_RS05425 or (LBPC_RS01500 and LBPC_RS08100)

121. Gly-Try aminopeptidase (rxn12847_c0), EC 3.4.11.2
   H2O + Gly-Tyr ⇌ Glycine + L-Tyrosine  (cytosol)
   Genes: LBPC_RS05425 or (LBPC_RS08100 and LBPC_RS01500)

122. aminopeptidase (rxn12646_c0), EC 3.4.13.18
   H2O + Gly-Gln ⇌ Glycine + L-Glutamine  (cytosol)
   Genes: LBPC_RS05425 or (LBPC_RS01500 and LBPC_RS08100)

123. Gly-Cys aminopeptidase (rxn12844_c0), EC 3.4.11.2
   H2O + Gly-Cys ⇌ Glycine + L-Cysteine  (cytosol)
   Genes: LBPC_RS05425 or (LBPC_RS01500 and LBPC_RS08100)

124. methionyl aminopeptidase (rxn12634_c0)
   H2O + gly-glu-L ⇌ L-Glutamate + Glycine  (cytosol)
   Genes: LBPC_RS05425 or (LBPC_RS01500 and LBPC_RS08100)

125. 10-Formyltetrahydrofolate:L-glutamate ligase (ADP-forming) (rxn01210_c0), EC 6.3.2.12, 6.3.2.17
   ATP + L-Glutamate + 10-Formyltetrahydrofolate → ADP + Phosphate + H+ + 10-Formyl-THF-L-glutamate  (cytosol)
   Genes: LBPC_RS06230
   KEGG R01654

126. methionyl aminopeptidase (rxn12640_c0)
   H2O + ala-L-glu-L ⇌ L-Glutamate + L-Alanine  (cytosol)
   Genes: LBPC_RS05425 or (LBPC_RS08100 and LBPC_RS01500)

127. 4-Hydroxy-L-glutamate:2-oxoglutarate aminotransferase (rxn02339_c0), EC 2.6.1.23
   2-Oxoglutarate + 4-Hydroxy-L-glutamate ⇌ L-Glutamate + 4-Hydroxy-2-oxoglutarate  (cytosol)
   Genes: LBPC_RS07330 and LBPC_RS01495
   KEGG R03266

128. methionyl aminopeptidase (rxn12644_c0)
   H2O + ala-L-Thr-L ⇌ L-Alanine + L-Threonine  (cytosol)
   Genes: LBPC_RS05425 or (LBPC_RS08100 and LBPC_RS01500)

129. aminopeptidase (rxn12639_c0), EC 3.4.13.18
   H2O + Ala-Gln ⇌ L-Alanine + L-Glutamine  (cytosol)
   Genes: LBPC_RS05425 or (LBPC_RS01500 and LBPC_RS08100)

130. aminopeptidase (rxn12633_c0), EC 3.4.13.18
   H2O + ala-L-asp-L ⇌ L-Alanine + L-Aspartate  (cytosol)
   Genes: LBPC_RS05425 or (LBPC_RS01500 and LBPC_RS08100)

131. aminopeptidase (rxn12642_c0), EC 3.4.13.18
   H2O + Ala-His ⇌ L-Alanine + L-Histidine  (cytosol)
   Genes: LBPC_RS05425 or (LBPC_RS01500 and LBPC_RS08100)

132. methionyl aminopeptidase (rxn12636_c0)
   H2O + H+ + met-L-ala-L ⇌ L-Alanine + L-Methionine  (cytosol)
   Genes: LBPC_RS05425 or (LBPC_RS01500 and LBPC_RS08100)

133. aminopeptidase (rxn12635_c0), EC 3.4.13.18
   H2O + Gly-Met ⇌ Glycine + L-Methionine  (cytosol)
   Genes: LBPC_RS05425 or (LBPC_RS01500 and LBPC_RS08100)

134. Gly-Leu aminopeptidase (rxn12845_c0), EC 3.4.11.2
   H2O + Gly-Leu ⇌ Glycine + L-Leucine  (cytosol)
   Genes: LBPC_RS05425 or (LBPC_RS08100 and LBPC_RS01500)

135. methionyl aminopeptidase (rxn12645_c0)
   H2O + gly-asn-L ⇌ Glycine + L-Asparagine  (cytosol)
   Genes: LBPC_RS05425 or (LBPC_RS01500 and LBPC_RS08100)

136. para-aminobenzoate synthetase component II (rxn11258_c0)
   L-Glutamine + Chorismate → Pyruvate + L-Glutamate + H+ + ABEE  (cytosol)

137. 2-Acetolactate pyruvate-lyase (carboxylating) (rxn02185_c0), EC 2.2.1.6
   TPP + ALCTT ⇌ Pyruvate + 2-Hydroxyethyl-ThPP  (cytosol)
   Genes: LBPC_RS09335
   KEGG R03050

138. (S)-2-Aceto-2-hydroxybutanoate pyruvate-lyase (carboxylating) (rxn03194_c0), EC 2.2.1.6
   2-Oxobutyrate + 2-Hydroxyethyl-ThPP → TPP + 2-Aceto-2-hydroxybutanoate  (cytosol)
   KEGG R04673

139. isopentadecanoyl-lipoteichoic acid synthesis (n=24), linked, glucose substituted (rxn10304_c0), EC 2.4.1.52
   24 UDP-glucose + Isopentadecanoyllipoteichoic acid (n=24), linked, unsubstituted ⇌ 24 UDP + Isopentadecanoyllipoteichoic acid (n=24), linked, glucose substituted  (cytosol)
   Genes: LBPC_RS12225 and LBPC_RS04465 and LBPC_RS04460

140. myristoyl-lipoteichoic acid synthesis (n=24), unlinked, D-alanine substituted (rxn10317_c0)
   24 ATP + 24 D-Alanine + Myristoyllipoteichoic acid (n=24), linked, unsubstituted → 24 PPi + 24 AMP + 50 H+ + Myristoyllipoteichoic acid (n=24), linked, D-alanine substituted  (cytosol)
   Genes: LBPC_RS03705

141. 4-methyl-pentanoyl-ACP:malonyl-[acyl-carrier-protein] C-acyltransferase (decarboxylating) (rxn05413_c0), EC 2.3.1.0
   Malonyl-acyl-carrierprotein- + 4-methyl-pentanoyl-ACP → CO2 + ACP + 6-methyl-3-oxo-heptanoyl-ACP  (cytosol)
   Genes: LBPC_RS10610 and LBPC_RS10635

142. 6-methyl-3-oxo-heptanoyl-ACP:NADP+ oxidoreductase (rxn05414_c0), EC 1.1.1.0
   NADPH + H+ + 6-methyl-3-oxo-heptanoyl-ACP ⇌ NADP + 6-methyl-3-hydroxy-heptanoyl-ACP  (cytosol)
   Genes: LBPC_RS10615 and LBPC_RS13860 and LBPC_RS04600

143. 2-Acetolactate carboxy-lyase (rxn02113_c0), EC 4.1.1.5
   H+ + ALCTT → CO2 + ACTN  (cytosol)
   Genes: LBPC_RS09330
   KEGG R02947

144. NAD kinase (dTTP) (rxn10060_c0), EC 2.7.1.23
   NAD + TTP ⇌ NADP + H+ + dTDP  (cytosol)
   Genes: LBPC_RS04520

145. methionyl aminopeptidase (rxn12638_c0)
   H2O + gly-pro-L → Glycine + L-Proline  (cytosol)
   Genes: LBPC_RS05425 or (LBPC_RS08100 and LBPC_RS01500)

146. FACOAL150(anteiso) (rxn05248_c0), EC 6.2.1.3
   ATP + CoA + fa4 → PPi + AMP + fa4coa  (cytosol)
   Genes: LBPC_RS12140

147. 6-methyl-heptanoyl-ACP:malonyl-[acyl-carrier-protein] C-acyltransferase (decarboxylating) (rxn05417_c0), EC 2.3.1.0
   Malonyl-acyl-carrierprotein- + 6-methyl-heptanoyl-ACP → CO2 + ACP + 8-methyl-3-oxo-nonanoyl-ACP  (cytosol)
   Genes: LBPC_RS10610 and LBPC_RS10635

148. 8-methyl-3-oxo-nonanoyl-ACP:NADP+ oxidoreductase (rxn05418_c0), EC 1.1.1.0
   NADPH + H+ + 8-methyl-3-oxo-nonanoyl-ACP ⇌ NADP + 8-methyl-3-hydroxy-nonanoyl-ACP  (cytosol)
   Genes: LBPC_RS10615 and LBPC_RS13860 and LBPC_RS04600

149. NCAIR synthetase and NCAIR mutase (rxn05229_c0)
   ATP + H2CO3 + AIR → ADP + Phosphate + H+ + 5'-Phosphoribosyl-4-carboxy-5-aminoimidazole  (cytosol)
   Genes: LBPC_RS08655 and LBPC_RS08660 and LBPC_RS05540

150. isopentadecanoyl-lipoteichoic acid synthesis (n=24), unlinked, D-alanine substituted (rxn10322_c0)
   24 ATP + 24 D-Alanine + Isopentadecanoyllipoteichoic acid (n=24), linked, unsubstituted → 24 PPi + 24 AMP + 48 H+ + Isopentadecanoyllipoteichoic acid (n=24), linked, D-alanine substituted  (cytosol)
   Genes: LBPC_RS03705

151. Acetyl-CoA:carbon-dioxide ligase (ADP-forming) (rxn06673_c0), EC 6.4.1.2
   Acetyl-CoA + Carboxybiotin-carboxyl-carrier protein → Malonyl-CoA + Holo-[carboxylase]  (cytosol)
   Genes: LBPC_RS10590 and LBPC_RS10585
   KEGG R04386

152. guanylate kinase (GMP:dATP) (rxn09562_c0)
   H+ + dATP + GMP ⇌ GDP + dADP  (cytosol)
   Genes: LBPC_RS08035 and LBPC_RS10195

153. Isomaltose 6-alpha-D-glucanohydrolase (rxn01259_c0), EC 3.2.1.10
   H2O + Brachiose → 2 D-Glucose  (cytosol)
   Genes: LBPC_RS04905 and LBPC_RS13605 and LBPC_RS04895

154. beta-glucosidase (methyl-alpha-D-glucoside) (rxn09978_c0), EC 3.2.1.21
   H2O + alpha-Methyl-D-glucoside ⇌ D-Glucose + Methanol  (cytosol)
   Genes: LBPC_RS03165 and LBPC_RS13525 and LBPC_RS02115

155. beta-glucosidase (rxn09979_c0), EC 3.2.1.21
   H2O + beta-Methylglucoside ⇌ D-Glucose + Methanol  (cytosol)
   Genes: LBPC_RS03165 and LBPC_RS13525 and LBPC_RS02115

156. RNA transcription (rxn13784_c0)
   → RNA transcription  (cytosol)
   Genes: LBPC_RS12600 and LBPC_RS06825 and LBPC_RS12775 and LBPC_RS07880 and LBPC_RS14210 and LBPC_RS07925 and LBPC_RS09390 and LBPC_RS02545 and LBPC_RS12780 and LBPC_RS14215 and LBPC_RS14685 and LBPC_RS07405 and LBPC_RS07770

157. isotetradecanoyl-lipoteichoic acid synthesis (n=24), unlinked, D-alanine substituted (rxn10321_c0)
   24 ATP + 24 D-Alanine + Isotetradecanoyllipoteichoic acid (n=24), linked, unsubstituted → 24 PPi + 24 AMP + 48 H+ + Isotetradecanoyllipoteichoic acid (n=24), linked, D-alanine substituted  (cytosol)
   Genes: LBPC_RS03705

158. aminopeptidase (rxn12643_c0), EC 3.4.13.18
   H2O + Ala-Leu → L-Alanine + L-Leucine  (cytosol)
   Genes: LBPC_RS05425 or (LBPC_RS08100 and LBPC_RS01500)

159. myristoyl-lipoteichoic acid synthesis (n=24), linked, glucose substituted (rxn10299_c0), EC 2.4.1.52
   24 UDP-glucose + Myristoyllipoteichoic acid (n=24), linked, unsubstituted ⇌ 24 UDP + Myristoyllipoteichoic acid (n=24), linked, glucose substituted  (cytosol)
   Genes: LBPC_RS12225 and LBPC_RS04465 and LBPC_RS04460

160. FACOAL170(anteiso) (rxn05251_c0), EC 6.2.1.3
   ATP + CoA + fa12 → PPi + AMP + fa12coa  (cytosol)
   Genes: LBPC_RS12140

161. Protein biosynthesis (rxn13782_c0)
   → Protein biosynthesis  (cytosol)
   Genes: LBPC_RS12670 and LBPC_RS00495 and LBPC_RS12630 and LBPC_RS06365 and LBPC_RS08105 and LBPC_RS12540 and LBPC_RS09310 and LBPC_RS13200 and LBPC_RS12535 and LBPC_RS08245 and LBPC_RS05280 and LBPC_RS06580 and LBPC_RS13310 and LBPC_RS13040 and LBPC_RS07895 and LBPC_RS06575 and LBPC_RS00055 and LBPC_RS12705 and LBPC_RS07820 and LBPC_RS12915 and LBPC_RS06225 and LBPC_RS12675 and LBPC_RS12640 and LBPC_RS10210 and LBPC_RS12680 and LBPC_RS08240 and LBPC_RS12690 and LBPC_RS12725 and LBPC_RS14690 and LBPC_RS07980 and LBPC_RS12685 and LBPC_RS08395 and LBPC_RS08115 and LBPC_RS09365 and LBPC_RS12605 and LBPC_RS07875 and LBPC_RS04555 and LBPC_RS07420 and LBPC_RS08520 and LBPC_RS11550 and LBPC_RS08015 and LBPC_RS12750 and LBPC_RS03640 and LBPC_RS11380 and LBPC_RS07415 and LBPC_RS12635 and LBPC_RS12645 and LBPC_RS04425 and LBPC_RS07530 and LBPC_RS11375 and LBPC_RS05285 and LBPC_RS12755 and LBPC_RS05275 and LBPC_RS12720 and LBPC_RS12650 and LBPC_RS06695 and LBPC_RS12700 and LBPC_RS06195 and LBPC_RS12860 and LBPC_RS08365 and LBPC_RS11410 and LBPC_RS12715 and LBPC_RS07525 and LBPC_RS12665 and LBPC_RS11565 and LBPC_RS08370 and LBPC_RS07500 and LBPC_RS12660 and LBPC_RS12655 and LBPC_RS12610 and LBPC_RS12695 and LBPC_RS12025 and LBPC_RS12710 and LBPC_RS07325 and LBPC_RS12595 and LBPC_RS00045

162. 12-methyl-tridecanoyl-ACP:malonyl-[acyl-carrier-protein] C-acyltransferase (decarboxylating) (rxn05429_c0), EC 2.3.1.0
   Malonyl-acyl-carrierprotein- + 12-methyl-tridecanoyl-ACP → CO2 + ACP + 14-methyl-3-oxo-pentadecanoyl-ACP  (cytosol)
   Genes: LBPC_RS10610 and LBPC_RS10635

163. 14-methyl-3-oxo-pentadecanoyl-ACP:NADP+ oxidoreductase (rxn05430_c0), EC 1.1.1.0
   NADPH + H+ + 14-methyl-3-oxo-pentadecanoyl-ACP ⇌ NADP + 14-methyl-3-hydroxy-pentadecanoyl-ACP  (cytosol)
   Genes: LBPC_RS10615 and LBPC_RS13860 and LBPC_RS04600

164. palmitoyl-lipoteichoic acid synthesis (n=24), unlinked, D-alanine substituted (rxn10316_c0)
   24 ATP + 24 D-Alanine + Palmitoyllipoteichoic acid (n=24), linked, unsubstituted → 24 PPi + 24 AMP + 48 H+ + Palmitoyllipoteichoic acid (n=24), linked, D-alanine substituted  (cytosol)
   Genes: LBPC_RS03705

165. isohexadecanoyl-lipoteichoic acid synthesis (n=24), unlinked, D-alanine substituted (rxn10324_c0)
   24 ATP + 24 D-Alanine + Isohexadecanoyllipoteichoic acid (n=24), linked, unsubstituted → 24 PPi + 24 AMP + 48 H+ + Isohexadecanoyllipoteichoic acid (n=24), linked, D-alanine substituted  (cytosol)
   Genes: LBPC_RS03705

166. Maltodextrin glucosidase (dextrin) (rxn09989_c0)
   5 H2O + Dextrin → 6 D-Glucose  (cytosol)
   Genes: LBPC_RS04905 and LBPC_RS13605 and LBPC_RS04895

167. anteisopentadecanoyl-lipoteichoic acid synthesis (n=24), linked, glucose substituted (rxn10305_c0), EC 2.4.1.52
   24 UDP-glucose + Anteisopentadecanoyllipoteichoic acid (n=24), linked, unsubstituted ⇌ 24 UDP + Anteisopentadecanoyllipoteichoic acid (n=24), linked, glucose substituted  (cytosol)
   Genes: LBPC_RS12225 and LBPC_RS04465 and LBPC_RS04460

168. teichuronic acid (n=45), unlinked, GalNAc-GlcA repeated (rxn09996_c0)
   45 UDPglucuronate + 45 UDP-N-acetyl-D-galactosamine ⇌ 45 UDP + 45 UMP + teichuronic acid (GlcA + GalNac, 45 repeating unit)  (cytosol)
   Genes: LBPC_RS10140

169. citrate oxaloacetate-lyase (forming acetate from the pro-S carboxymethyl group of citrate) (rxn00265_c0), EC 4.1.3.6
   Citrate ⇌ Acetate + Oxaloacetate  (cytosol)
   Genes: LBPC_RS09420 or LBPC_RS09415 or LBPC_RS09425
   KEGG R00362

170. 3-Oxooctodecanoyl-ACP:malonyl-[acyl-carrier-protein] C-acyltransferase (decarboxylating) (rxn05460_c0), EC 2.3.1.0
   hexadecanoyl-acp + Malonyl-acyl-carrierprotein- → CO2 + ACP + 3-Oxooctodecanoyl-ACP  (cytosol)
   Genes: LBPC_RS10610 and LBPC_RS10635

171. 3-Hydroxyoctodecanoyl-ACP:NADP+ oxidoreductase (rxn05461_c0), EC 1.1.1.0
   NADPH + H+ + 3-Oxooctodecanoyl-ACP ⇌ NADP + 3-Hydroxyoctodecanoyl-ACP  (cytosol)
   Genes: LBPC_RS10615 and LBPC_RS13860 and LBPC_RS04600

172. rxn04132 (rxn04132_c0)
   H2O + 5-Hydroxyisourate → CO2 + H+ + (R)-Allantoin  (cytosol)
   KEGG R06063

173. anteisopentadecanoyl-lipoteichoic acid synthesis (n=24), unlinked, D-alanine substituted (rxn10323_c0)
   24 ATP + 24 D-Alanine + Anteisopentadecanoyllipoteichoic acid (n=24), linked, unsubstituted → 24 PPi + 24 AMP + 47 H+ + Anteisopentadecanoyllipoteichoic acid (n=24), linked, D-alanine substituted  (cytosol)
   Genes: LBPC_RS03705

174. D-mannose-6-phosphate aldose-ketose-isomerase (rxn00559_c0), EC 5.3.1.8
   D-mannose-6-phosphate ⇌ D-fructose-6-phosphate  (cytosol)
   Genes: LBPC_RS01430
   KEGG R00772

175. D-glucose-6-phosphate aldose-ketose-isomerase (rxn00558_c0), EC 5.3.1.9
   D-glucose-6-phosphate ⇌ D-fructose-6-phosphate  (cytosol)
   Genes: LBPC_RS05575
   KEGG R00771

176. FACOAL140(ISO) (rxn05247_c0), EC 6.2.1.3
   ATP + CoA + fa1 → PPi + AMP + fa1coa  (cytosol)
   Genes: LBPC_RS12140

177. isotetradecanoyl-lipoteichoic acid synthesis (n=24), linked, glucose substituted (rxn10303_c0), EC 2.4.1.52
   24 UDP-glucose + Isotetradecanoyllipoteichoic acid (n=24), linked, unsubstituted ⇌ 24 UDP + Isotetradecanoyllipoteichoic acid (n=24), linked, glucose substituted  (cytosol)
   Genes: LBPC_RS12225 and LBPC_RS04465 and LBPC_RS04460

178. glycerol-3-phosphate: acyl-coa acyltransferase (16:0) (rxn10202_c0), EC 2.3.1.15
   H+ + Glycerol-3-phosphate + Palmitoyl-CoA → CoA + 1-hexadecanoyl-sn-glycerol 3-phosphate  (cytosol)
   Genes: LBPC_RS07960 and LBPC_RS06935

179. palmitoyl-1-acylglycerol-3-phosphate O-acyltransferase (rxn10211_c0), EC 2.3.1.51
   Palmitoyl-CoA + 1-hexadecanoyl-sn-glycerol 3-phosphate → CoA + 1,2-dihexadecanoyl-sn-glycerol 3-phosphate  (cytosol)
   Genes: LBPC_RS07835

180. FACOAL170(ISO) (rxn05252_c0), EC 6.2.1.3
   ATP + CoA + fa11 → PPi + AMP + fa11coa  (cytosol)
   Genes: LBPC_RS12140

181. isohexadecanoyl-lipoteichoic acid synthesis (n=24), linked, glucose substituted (rxn10306_c0), EC 2.4.1.52
   24 UDP-glucose + Isohexadecanoyllipoteichoic acid (n=24), linked, unsubstituted ⇌ 24 UDP + Isohexadecanoyllipoteichoic acid (n=24), linked, glucose substituted  (cytosol)
   Genes: LBPC_RS12225 and LBPC_RS04465 and LBPC_RS04460

182. FACOAL150(ISO) (rxn05249_c0), EC 6.2.1.3
   ATP + CoA + fa3 → PPi + AMP + fa3coa  (cytosol)
   Genes: LBPC_RS12140

183. Dihydrolipoamide:NAD+ oxidoreductase (rxn01241_c0), EC 1.8.1.4
   NAD + Dihydrolipoamide ⇌ NADH + H+ + Lipoamide  (cytosol)
   Genes: LBPC_RS07125 or LBPC_RS06500
   KEGG R01698

184. 6-phospho-beta-D-glucosyl-(1->4)-D-glucose 6-phosphoglucohydrolase (rxn00608_c0), EC 3.2.1.86
   H2O + cellobiose 6-phoshate → D-Glucose + D-glucose-6-phosphate  (cytosol)
   Genes: LBPC_RS08765 and LBPC_RS02115 and LBPC_RS05475 and LBPC_RS10965
   KEGG R00839

185. 1,4-alpha-glucan-branching enzyme (rxn05740_c0)
   Phosphate + Glycogen ⇌ Glucose-1-phosphate + glycogen(n-1)  (cytosol)
   Genes: LBPC_RS10235

186. rxn04133 (rxn04133_c0)
   H2O + 5-Hydroxyisourate → CO2 + H+ + Allantoin  (cytosol)
   KEGG R06064

187. 8-methyl-nonanoyl-ACP:malonyl-[acyl-carrier-protein] C-acyltransferase (decarboxylating) (rxn05421_c0), EC 2.3.1.0
   Malonyl-acyl-carrierprotein- + 8-methyl-nonanoyl-ACP → CO2 + ACP + 10-methyl-3-oxo-undecanoyl-ACP  (cytosol)
   Genes: LBPC_RS10610 and LBPC_RS10635

188. 10-methyl-3-oxo-undecanoyl-ACP:NADP+ oxidoreductase (rxn05422_c0), EC 1.1.1.0
   NADPH + H+ + 10-methyl-3-oxo-undecanoyl-ACP ⇌ NADP + 10-methyl-3-hydroxy-undecanoyl-ACP  (cytosol)
   Genes: LBPC_RS10615 and LBPC_RS13860 and LBPC_RS04600

189. Cystathionine L-homocysteine-lyase (deaminating) (rxn00950_c0), EC 4.4.1.8
   H2O + Cystathionine → NH3 + Pyruvate + Homocysteine  (cytosol)
   Genes: LBPC_RS04475
   KEGG R01285

190. 10-methyl-undecanoyl-ACP:malonyl-[acyl-carrier-protein] C-acyltransferase (decarboxylating) (rxn05425_c0), EC 2.3.1.0
   Malonyl-acyl-carrierprotein- + 10-methyl-undecanoyl-ACP → CO2 + ACP + 12-methyl-3-oxo-tridecanoyl-ACP  (cytosol)
   Genes: LBPC_RS10610 and LBPC_RS10635

191. 12-methyl-3-oxo-tridecanoyl-ACP:NADP+ oxidoreductase (rxn05426_c0), EC 1.1.1.0
   NADPH + H+ + 12-methyl-3-oxo-tridecanoyl-ACP ⇌ NADP + 12-methyl-3-hydroxy-tridecanoyl-ACP  (cytosol)
   Genes: LBPC_RS10615 and LBPC_RS13860 and LBPC_RS04600

192. AKO (rxn11004_c0)
   CO2 + Succinate + FADH2 → H2O + FAD + 2-Oxoglutarate + H+  (cytosol)

193. Adenosine 3',5'-bisphosphate 3'-phosphohydrolase (rxn00137_c0), EC 3.1.3.7
   H2O + Adenosine 3-5-bisphosphate → Phosphate + AMP  (cytosol)
   KEGG R00188

194. TECA4S (rxn10197_c0)
   H2O + 30 UDP-glucose + 30 UDP-N-acetyl-D-galactosamine → 30 UDP + 30 H+ + 30 UMP + tcam  (cytosol)

195. 4-hydroxy-benzyl-alcohol dehydrogenase (rxn12239_c0)
   NAD + 4-Hydroxy-benzylalcohol → NADH + H+ + p-Hydroxybenzaldehyde  (cytosol)

196. anteisoheptadecanoyl-UDP-glucosyltransferase (monoglucosyl) (rxn10284_c0)
   UDP-glucose + 1,2-Dianteisoheptadecanoyl-sn-glycerol → UDP + Monoglucosyl-1,2 dianteisoheptadecanoylglycerol  (cytosol)

197. anteisoheptadecanoyl-UDP-glucosyltransferase (diglucosyl) (rxn10275_c0)
   UDP-glucose + Monoglucosyl-1,2 dianteisoheptadecanoylglycerol → UDP + Diglucosyl-1,2 dianteisoheptadecanoylglycerol  (cytosol)

198. anteisoheptadecanoyl-lipoteichoic acid synthesis (n=24), linked, unsubstituted (rxn10293_c0), EC 2.7.8.12
   24 CDPglycerol + Diglucosyl-1,2 dianteisoheptadecanoylglycerol → 24 CMP + 24 H+ + Anteisoheptadecanoyllipoteichoic acid (n=24), linked, unsubstituted  (cytosol)

199. anteisoheptadecanoyl-lipoteichoic acid synthesis (n=24), linked, glucose substituted (rxn10302_c0), EC 2.4.1.52
   24 UDP-glucose + Anteisoheptadecanoyllipoteichoic acid (n=24), linked, unsubstituted ⇌ 24 UDP + Anteisoheptadecanoyllipoteichoic acid (n=24), linked, glucose substituted  (cytosol)
   Genes: LBPC_RS12225 and LBPC_RS04465 and LBPC_RS04460

200. anteisoheptadecanoyl-lipoteichoic acid synthesis (n=24), unlinked, D-alanine substituted (rxn10320_c0)
   24 ATP + 24 D-Alanine + Anteisoheptadecanoyllipoteichoic acid (n=24), linked, unsubstituted → 24 PPi + 24 AMP + 48 H+ + Anteisoheptadecanoyllipoteichoic acid (n=24), linked, D-alanine substituted  (cytosol)
   Genes: LBPC_RS03705

201. anteisoheptadecanoyl-lipoteichoic acid synthesis (n=24), linked, N-acetylglucosamine substituted (rxn10311_c0), EC 2.7.8.-
   24 UDP-N-acetylglucosamine + Anteisoheptadecanoyllipoteichoic acid (n=24), linked, unsubstituted → 24 UDP + Anteisoheptadecanoyllipoteichoic acid (n=24), linked, N-acetyl-D-glucosamine  (cytosol)

202. rxn12008 (rxn12008_c0), EC 2.5.1.-
   Isopentenyldiphosphate + all-trans-Heptaprenyl diphosphate → PPi + H+ + Farnesylfarnesylgeraniol  (cytosol)
   KEGG R05611

203. 4-amino-5-hydroxymethyl-2-methylpyrimidine synthetase (rxn09997_c0)
   H2O + AIR → 0.5 O2 + Phosphate + H+ + Glycolaldehyde + Toxopyrimidine  (cytosol)

204. 2-octaprenylphenol hydroxylase (rxn12225_c0)
   O2 + 2 2-Octaprenylphenol → 2 2-Octaprenyl-6-hydroxyphenol  (cytosol)

205. stearoyl-UDP-glucosyltransferase (monoglucosyl) (rxn10282_c0)
   UDP-glucose + 1,2-Diacyl-sn-glycerol dioctadecanoyl → UDP + Monoglucosyl-1,2 distearoylglycerol  (cytosol)

206. stearoyl-UDP-glucosyltransferase (diglucosyl) (rxn10273_c0)
   UDP-glucose + Monoglucosyl-1,2 distearoylglycerol → UDP + Diglucosyl-1,2 distearoylglycerol  (cytosol)

207. stearoyl-lipoteichoic acid synthesis (n=24), linked, unsubstituted (rxn10291_c0), EC 2.7.8.12
   24 CDPglycerol + Diglucosyl-1,2 distearoylglycerol → 24 CMP + 24 H+ + Stearoyllipoteichoic acid (n=24), linked, unsubstituted  (cytosol)

208. stearoyl-lipoteichoic acid synthesis (n=24), linked, glucose substituted (rxn10300_c0), EC 2.4.1.52
   24 UDP-glucose + Stearoyllipoteichoic acid (n=24), linked, unsubstituted ⇌ 24 UDP + Stearoyllipoteichoic acid (n=24), linked, glucose substituted  (cytosol)
   Genes: LBPC_RS12225 and LBPC_RS04465 and LBPC_RS04460

209. stearoyl-lipoteichoic acid synthesis (n=24), unlinked, D-alanine substituted (rxn10318_c0)
   24 ATP + 24 D-Alanine + Stearoyllipoteichoic acid (n=24), linked, unsubstituted → 24 PPi + 24 AMP + 48 H+ + Stearoyllipoteichoic acid (n=24), linked, D-alanine substituted  (cytosol)
   Genes: LBPC_RS03705

210. stearoyl-lipoteichoic acid synthesis (n=24), linked, N-acetylglucosamine substituted (rxn10309_c0), EC 2.7.8.-
   24 UDP-N-acetylglucosamine + Stearoyllipoteichoic acid (n=24), linked, unsubstituted → 24 UDP + Stearoyllipoteichoic acid (n=24), linked, N-acetyl-D-glucosamine  (cytosol)

211. 2-octaprenyl-6-methoxyphenol hydroxylase (rxn12224_c0)
   O2 + 2-Octaprenyl-6-methoxyphenol → H2O + 2-Octaprenyl-6-methoxy-1,4-benzoquinone  (cytosol)

212. isoheptadecanoyl-UDP-glucosyltransferase (monoglucosyl) (rxn10283_c0)
   UDP-glucose + 1,2-Diisoheptadecanoyl-sn-glycerol → UDP + Monoglucosyl-1,2 diisoheptadecanoylglycerol  (cytosol)

213. isoheptadecanoyl-UDP-glucosyltransferase (diglucosyl) (rxn10274_c0)
   UDP-glucose + Monoglucosyl-1,2 diisoheptadecanoylglycerol → UDP + Diglucosyl-1,2 diisoheptadecanoylglycerol  (cytosol)

214. isoheptadecanoyl-lipoteichoic acid synthesis (n=24), linked, unsubstituted (rxn10292_c0), EC 2.7.8.12
   24 CDPglycerol + Diglucosyl-1,2 diisoheptadecanoylglycerol → 24 CMP + 24 H+ + Isoheptadecanoyllipoteichoic acid (n=24), linked, unsubstituted  (cytosol)

215. isoheptadecanoyl-lipoteichoic acid synthesis (n=24), linked, glucose substituted (rxn10301_c0), EC 2.4.1.52
   24 UDP-glucose + Isoheptadecanoyllipoteichoic acid (n=24), linked, unsubstituted ⇌ 24 UDP + Isoheptadecanoyllipoteichoic acid (n=24), linked, glucose substituted  (cytosol)
   Genes: LBPC_RS12225 and LBPC_RS04465 and LBPC_RS04460

216. isoheptadecanoyl-lipoteichoic acid synthesis (n=24), unlinked, D-alanine substituted (rxn10319_c0)
   24 ATP + 24 D-Alanine + Isoheptadecanoyllipoteichoic acid (n=24), linked, unsubstituted → 24 PPi + 24 AMP + 48 H+ + Isoheptadecanoyllipoteichoic acid (n=24), linked, D-alanine substituted  (cytosol)
   Genes: LBPC_RS03705

217. isoheptadecanoyl-lipoteichoic acid synthesis (n=24), linked, N-acetylglucosamine substituted (rxn10310_c0), EC 2.7.8.-
   24 UDP-N-acetylglucosamine + Isoheptadecanoyllipoteichoic acid (n=24), linked, unsubstituted → 24 UDP + Isoheptadecanoyllipoteichoic acid (n=24), linked, N-acetyl-D-glucosamine  (cytosol)

218. alpha-D-Glucose-1-phosphate:alpha-D-glucose-1-phosphate 4-alpha-D-glucosyltransferase (dephosphorylating) (rxn00703_c0), EC 2.4.1.139
   2 Phosphate + Maltose → H2O + 2 Glucose-1-phosphate  (cytosol)
   KEGG R06061

219. CDP-glycerol:poly(glycerophosphate) glycerophosphotransferase (rxn10192_c0), EC 2.7.8.12
   45 CDPglycerol + N-Acetyl-beta-D-mannosaminyl-1,4-N-acetyl-D- glucosaminyldiphosphoundecaprenol → 45 CMP + 45 H+ + Prenol-45n teichoic acid  (cytosol)

220. Poly(glycerol-phosphate) alpha-glucosyltransferase (rxn10193_c0), EC 2.4.1.52
   45 UDP-glucose + Prenol-45n teichoic acid ⇌ 45 UDP + Prenol-45n teichoic acid-glucose substituted  (cytosol)
   Genes: LBPC_RS12225 and LBPC_RS04465 and LBPC_RS04460

221. D-alanine-poly(phosphoribitol) ligase (rxn10191_c0), EC 6.1.1.13
   45 ATP + 45 D-Alanine + Prenol-45n teichoic acid → 45 PPi + 45 AMP + 90 H+ + Prenol-45n teichoic acid-alanine substituted  (cytosol)
   Genes: LBPC_RS03705 and LBPC_RS03700 and LBPC_RS03695 and LBPC_RS03690

222. Methyltransferase (rxn11944_c0), EC 2.1.1.-
   S-Adenosyl-L-methionine + Tetrahydropteroyltri-L-glutamate → S-Adenosyl-homocysteine + H+ + 5-Methyltetrahydropteroyltri-L-glutamate  (cytosol)
   Genes: LBPC_RS02775

223. peptide-methionine:thioredoxin-disulfide S-oxidoreductase (rxn07438_c0), EC 1.8.4.12
   H2O + trdox + Peptide-L-methionine ⇌ trdrd + Peptide-L-methionine (R)-S-oxide  (cytosol)
   Genes: LBPC_RS07520
   KEGG R07607

224. hydrogen peroxide reductase (thioredoxin) (rxn09296_c0), EC 1.11.1.-
   H2O2 + trdrd → 2 H2O + trdox  (cytosol)
   Genes: LBPC_RS03680 and LBPC_RS01300

225. Spermidine synthase (rxn13085_c0)
   S-Adenosyl-L-methionine + Putrescine → CO2 + 5-Methylthioadenosine + Spermidine  (cytosol)

226. S-Adenosyl-L-methionine hydrolase (rxn00125_c0), EC 3.3.1.2
   H+ + 5-Methylthioadenosine + L-Homoserine → H2O + S-Adenosyl-L-methionine  (cytosol)
   KEGG R00175